Biosynthesis of various plant secondary metabolites - Helicobacter pylori 51
KEGG pathway hpd00999
Organism: Helicobacter pylori 51 (Prokaryotes > Bacteria > Campylobacterota > Helicobacter)
Genes are placed on KEGG's reference pathway by orthology. The organism may not use every step.
Class: Metabolism > Biosynthesis of other secondary metabolites

[Reactions]
- L-Methionine => S-Adenosyl-L-methionine. Orthophosphate + Diphosphate + S-Adenosyl-L-methionine <=> ATP + L-Methionine + H2O (R00177, EC 2.5.1.6). Catalysed by S-adenosylmethionine synthetase: metK (KHP_0196).
- 3-Dehydroshikimate => 3,5-Dehydroshikimate. 3-Dehydroshikimate + NADP+ <=> 3,5-Dehydroshikimate + NADPH + H+ (R12885, EC 1.1.1.25). Catalysed by shikimate dehydrogenase: aroE (KHP_1145).
